Phycisphaera-mikurensis (paromita98/RECONSTRUCTION-OF-GENOME-SCALE-METABOLIC-MODEL): biotin biosynthesis from 8-amino-7-oxononanoate I
Organism: Phycisphaera mikurensis
3 reactions and 1 gene.

1. S-Adenosyl-L-methionine:8-amino-7-oxononanoate aminotransferase, EC 2.6.1.62
   S-Adenosyl-L-methionine + 8-Amino-7-oxononanoate <-> 7-8-Diaminononanoate + S-Adenosyl-4-methylthio-2-oxobutanoate  (cytosol)
   KEGG R03231; MetaNetX MNXR95806

2. 7,8-Diaminononanoate:carbon-dioxide cyclo-ligase, EC 6.3.3.3
   CO2 + ATP + 7-8-Diaminononanoate -> 3 H+ + ADP + Phosphate + Dethiobiotin  (cytosol)
   KEGG R03182; MetaNetX MNXR97180

3. Dethiobiotin:sulfur sulfurtransferase, EC 2.8.1.6
   2 S-Adenosyl-L-methionine + Dethiobiotin + 2 Reducedferredoxin + S -> 2 L-Methionine + BIOT + 2 Oxidizedferredoxin + 2 5'-Deoxyadenosine  (cytosol)
   Genes: NC_017080_1_1908799_1909749